One subsystem of E. coli iJR904 (bioasp/meneco-pp), a genome-scale metabolic model of an organism or community that the file does not name: 40 reactions.
The model file names no subsystems; reactions are grouped by the subsystem or pathway that their identifiers have in BiGG, VMH, KEGG or MetaCyc, so a group may be only a fragment of its pathway.

reaction | equation | compartment | EC | gene rule | PMID
1,4-alpha-D-glucan transport via diffusion (extracellular to periplasm) irreversible | 1,4-alpha-D-glucan [extraorganism] -> 1,4-alpha-D-glucan [periplasm] | several | 2.4.1.161 | - | -
N-acetylneuraminate transport via diffusion (extracellular to periplasm) | N-Acetylneuraminate [extraorganism] <-> N-Acetylneuraminate [periplasm] | several | - | - | -
Adenosine transport via diffusion (extracellular to periplasm) | Adenosine [extraorganism] <-> Adenosine [periplasm] | several | - | - | -
Adenosylcobalimin transport via ton system (extermal) | Adenosylcobalamin [extraorganism] + H+ [periplasm] -> H+ [cytosol] + Adenosylcobalamin [periplasm] | several | - | - | -
Aerobactin secretion (to extracellular) | Aerobactin minus Fe3 [periplasm] + H+ [periplasm] -> H+ [cytosol] + Aerobactin minus Fe3 [extraorganism] | several | - | - | -
Aerobactin transport via ton system (extracellular) | arbtn-fe3 [extraorganism] + H+ [periplasm] -> H+ [cytosol] + arbtn-fe3 [periplasm] | several | - | - | -
Cobinamide transport via ton system (extermal) | Cobinamide [extraorganism] + H+ [periplasm] -> H+ [cytosol] + Cobinamide [periplasm] | several | - | - | -
Cob(1)alamin transport via ton system (extermal) | Cob(I)alamin [extraorganism] + H+ [periplasm] -> Cob(I)alamin [periplasm] + H+ [cytosol] | several | - | - | -
Coprogen transport via ton system (extracellular) | Coprogen [extraorganism] + H+ [periplasm] -> H+ [cytosol] + Coprogen [periplasm] | several | - | - | -
Copper transport out via proton antiport | Cu+ [cytosol] + H+ [extraorganism] -> H+ [cytosol] + Cu+ [extraorganism] | several | - | - | -
Deoxyadenosine transport via diffusion (extracellular to periplasm) | dad-2 [extraorganism] <-> dad-2 [periplasm] | several | - | - | -
Deoxycytidine transport via diffusion (extracellular to periplasm) | Deoxycytidine [extraorganism] <-> Deoxycytidine [periplasm] | several | - | - | -
Fatty acid (dodecanoate) transport via facilitated irreversible diffusion (extracellular to periplasm) | Dodecanoate (n-C12:0) [extraorganism] -> Dodecanoate (n-C12:0) [periplasm] | several | - | - | -
Doxorubicin transport via TolC system | Doxorubicin [periplasm] + H+ [periplasm] -> H+ [cytosol] + Doxorubicin [extraorganism] | several | - | - | -
Deoxyuridine transport via diffusion (extracellular to periplasm) | Deoxyuridine [extraorganism] <-> Deoxyuridine [periplasm] | several | - | - | -
Ferric-dicitrate transport via ton system (extracellular) | Fe(III)dicitrate [extraorganism] + H+ [periplasm] -> Fe(III)dicitrate [periplasm] + H+ [cytosol] | several | - | - | -
Ferric 2,3-dihydroxybenzoylserine transport via ton system (extracellular) | Ferric 2,3-dihydroxybenzoylserine [extraorganism] + H+ [periplasm] -> H+ [cytosol] + Ferric 2,3-dihydroxybenzoylserine [periplasm] | several | - | - | -
Fe(III)hydroxamine transport via ton system (extracellular) | Fe(III)hydroxamate [extraorganism] + H+ [periplasm] -> H+ [cytosol] + Fe(III)hydroxamate [periplasm] | several | - | - | -
Fe-enterobactin transport via ton system (extracellular) | Fe-enterobactin [extraorganism] + H+ [periplasm] -> H+ [cytosol] + Fe-enterobactin [periplasm] | several | - | - | -
Ferroxamine transport via ton system (extracellular) | Generic ferrioxamine-Fe-III [extraorganism] + H+ [periplasm] -> Generic ferrioxamine-Fe-III [periplasm] + H+ [cytosol] | several | - | - | -
Guanine transport via diffusion (extracellular to periplasm) | Guanine [extraorganism] <-> Guanine [periplasm] | several | - | - | -
Hexadecanoate transport via facilitated irreversible diffusion (extracellular to periplasm) | Hexadecanoate (n-C16:0) [extraorganism] -> Hexadecanoate (n-C16:0) [periplasm] | several | - | - | -
Hexadecenoate transport via facilitated irreversible diffusion (extracellular to periplasm) | Hexadecenoate (n-C16:1) [extraorganism] -> Hexadecenoate (n-C16:1) [periplasm] | several | - | - | -
Inosine transport via diffusion (extracellular to periplasm) | Inosine [extraorganism] <-> Inosine [periplasm] | several | - | - | -
Maltohexaose transport via diffusion (extracellular to periplasm) irreversible | Maltohexaose [extraorganism] -> Maltohexaose [periplasm] | several | - | - | -
MaltopentaoseMaltotriose transport via diffusion (extracellular to periplasm) irreversible | Maltopentaose [extraorganism] -> Maltopentaose [periplasm] | several | - | - | -
Maltotriose transport via diffusion (extracellular to periplasm) irreversible | Maltotriose C18H32O16 [extraorganism] -> Maltotriose C18H32O16 [periplasm] | several | - | - | -
MaltotetraoseMaltotriose transport via diffusion (extracellular to periplasm) irreversible | Maltotetraose [extraorganism] -> Maltotetraose [periplasm] | several | - | - | -
MaltoseMaltotriose transport via diffusion (extracellular to periplasm) irreversible | Maltose C12H22O11 [extraorganism] -> Maltose C12H22O11 [periplasm] | several | - | - | -
Minocycline transport via TolC system | H+ [periplasm] + Minocycline [periplasm] -> H+ [cytosol] + Minocycline [extraorganism] | several | - | - | -
Myo-inositol phosphate transport via diffusion (extracellular to periplasm) | Myo-Inositol hexakisphosphate [extraorganism] -> Myo-Inositol hexakisphosphate [periplasm] | several | - | - | -
Octadecenoate (n-C18:1) transport via facilitated irreversible diffusion (extracellular to periplasm) | Octadecenoate (n-C18:1) [extraorganism] -> Octadecenoate (n-C18:1) [periplasm] | several | - | - | -
Protoheme transport irreversible out via diffusion (periplasm to extracellular) | Protoheme C34H30FeN4O4 [periplasm] -> Protoheme C34H30FeN4O4 [extraorganism] | several | - | - | -
Tetradecanoate transport via facilitated irreversible diffusion (extracellular to periplasm) | Tetradecanoate (n-C14:0) [extraorganism] -> Tetradecanoate (n-C14:0) [periplasm] | several | - | - | -
Tetracycline transport via TolC system | H+ [periplasm] + Tetracycline [periplasm] -> Tetracycline [extraorganism] + H+ [cytosol] | several | - | - | -
Uridine transport via diffusion (extracellular to periplasm) | Uridine [extraorganism] <-> Uridine [periplasm] | several | - | - | -
Novobiocin transport via diffusion (extracellular to periplasm) | Novobiocin [extraorganism] <-> Novobiocin [periplasm] | several | - | - | -
Novobiocin transport via TolC system | H+ [periplasm] + Novobiocin [periplasm] -> H+ [cytosol] + Novobiocin [extraorganism] | several | - | - | -
Rifampin transport via diffusion (extracellular to periplasm) | Rifampin [extraorganism] <-> Rifampin [periplasm] | several | - | - | -
Rifampin transport via TolC system | H+ [periplasm] + Rifampin [periplasm] -> H+ [cytosol] + Rifampin [extraorganism] | several | - | - | -

Subsystem: Transport, Outer Membrane